One subsystem of GCA_900637515.1 (dienerlab/2026_strain_course), a genome-scale metabolic model of an organism or community that the file does not name: 13 reactions and 4 genes.

1. Acetyl-CoA carbon-dioxide ligase, EC 2.1.3.15
   Acetyl-CoA + carboxybiotin → Malonyl-CoA + BIOT  (cytosol)

2. Malonyl-CoA:[acyl-carrier-protein] S-malonyltransferase, EC 2.3.1.39
   Malonyl-CoA + ACP → CoA + Malonyl-acyl-carrierprotein-  (cytosol)
   Genes: LR134375_1_1193
   KEGG R01626; MetaNetX MNXR101421

3. Octanoyl-[acyl-carrier protein]:malonyl-[acyl-carrier-protein] C-acyltransferase (decarboxylating), EC 2.3.1.179, 2.3.1.41
   H+ + Octanoyl-ACP + Malonyl-acyl-carrierprotein- → CO2 + 3-oxodecanoyl-acp + ACP  (cytosol)
   Genes: LR134375_1_1189 or LR134375_1_1195
   KEGG R04960; MetaNetX MNXR109251

4. acetyl-CoA:[acyl-carrier-protein] S-acetyltransferase, EC 2.3.1.180
   Acetyl-CoA + ACP ⇌ CoA + Acetyl-ACP  (cytosol)
   Genes: LR134375_1_1195
   KEGG R01624; MetaNetX MNXR95376

5. Acyl-[acyl-carrier-protein]:malonyl-[acyl-carrier-protein] C-acyltransferase (decarboxylating), EC 2.3.1.179, 2.3.1.41
   H+ + Malonyl-acyl-carrierprotein- + Acetyl-ACP → CO2 + Acetoacetyl-ACP + ACP  (cytosol)
   Genes: LR134375_1_1189 or LR134375_1_1195
   KEGG R04355; MetaNetX MNXR100912

6. Tetradecanoyl-[acyl-carrier protein]:malonyl-[acyl-carrier-protein] C-acyltransferase (decarboxylating), EC 2.3.1.179, 2.3.1.41
   H+ + Myristoyl-ACP + Malonyl-acyl-carrierprotein- → CO2 + 3-oxohexadecanoyl-acp + ACP  (cytosol)
   Genes: LR134375_1_1189 or LR134375_1_1195
   KEGG R04968; MetaNetX MNXR109257

7. dodecanoyl-[acyl-carrier-protein]:malonyl-[acyl-carrier-protein] C-acyltransferase (decarboxylating), EC 2.3.1.179, 2.3.1.41
   H+ + Dodecanoyl-ACP + Malonyl-acyl-carrierprotein- → CO2 + 3-oxotetradecanoyl-acp + ACP  (cytosol)
   Genes: LR134375_1_1189 or LR134375_1_1195
   KEGG R04726; MetaNetX MNXR109082

8. butyryl-[acyl-carrier protein]:malonyl-[acyl-carrier-protein] C-acyltransferase (decarboxylating), EC 2.3.1.179, 2.3.1.41
   H+ + Butyryl-ACP + Malonyl-acyl-carrierprotein- → CO2 + 3-Oxohexanoyl-[acp] + ACP  (cytosol)
   Genes: LR134375_1_1189 or LR134375_1_1195
   KEGG R04952; MetaNetX MNXR109245

9. Decanoyl-[acyl-carrier protein]:malonyl-[acyl-carrier-protein] C-acyltransferase (decarboxylating), EC 2.3.1.179, 2.3.1.41
   H+ + Decanoyl-ACP + Malonyl-acyl-carrierprotein- → CO2 + 3-oxododecanoyl-acp + ACP  (cytosol)
   Genes: LR134375_1_1189 or LR134375_1_1195
   KEGG R04963; MetaNetX MNXR109254

10. hexanoyl-[acyl-carrier protein]:malonyl-[acyl-carrier-protein] C-acyltransferase (decarboxylating), EC 2.3.1.179, 2.3.1.41
   H+ + Hexanoyl-ACP + Malonyl-acyl-carrierprotein- → CO2 + 3-oxooctanoyl-acp + ACP  (cytosol)
   Genes: LR134375_1_1189 or LR134375_1_1195
   KEGG R04957; MetaNetX MNXR109248

11. beta-ketoacyl-ACP synthase (2), EC 2.3.1.180
   H+ + Acetyl-CoA + Malonyl-acyl-carrierprotein- → CO2 + CoA + Acetoacetyl-ACP  (cytosol)
   Genes: LR134375_1_1195
   KEGG R10707; MetaNetX MNXR100913

12. Acetyl-CoA:carbon-dioxide ligase (ADP-forming), EC 2.1.3.15
   Acetyl-CoA + Carboxybiotin-carboxyl-carrier protein → Malonyl-CoA + Holo-[carboxylase]  (cytosol)
   KEGG R04386; MetaNetX MNXR95220

13. dTDP-4-amino-4,6-dideoxy-D-glucose acetyltransferase, EC 2.3.1.39
   Acetyl-CoA + dTDP-4-amino-4,6-dideoxy-D-galactose → H+ + CoA + dTDP-4-acetamido-4,6-dideoxy-D-galactose  (cytosol)
   Genes: LR134375_1_1193 or LR134375_1_843
   KEGG R10142; MetaNetX MNXR104757

Subsystem: fatty acid biosynthesis initiation I